A KEGG organism pathway
Organism: Bacillus sp. SDLI1 (Prokaryotes > Bacteria > Bacilli > Bacillus)
The steps and any description are KEGG's general ones. This genome's genes are matched to them by orthology.

## Reaction sequence 1
(1) L-Aspartate => 4-Phospho-L-aspartate. ATP + L-Aspartate <=> ADP + 4-Phospho-L-aspartate (R00480, EC 2.7.2.4). Catalysed by aspartate kinase: AUL54_02240, AUL54_17005, AUL54_08830.
(2) 4-Phospho-L-aspartate => L-Aspartate 4-semialdehyde. L-Aspartate 4-semialdehyde + Orthophosphate + NADP+ <=> 4-Phospho-L-aspartate + NADPH + H+ (R02291, EC 1.2.1.11). Catalysed by aspartate-semialdehyde dehydrogenase: AUL54_02245.
(3) L-Aspartate 4-semialdehyde => (2S,4S)-4-Hydroxy-2,3,4,5-tetrahydrodipicolinate. L-Aspartate 4-semialdehyde + Pyruvate <=> (2S,4S)-4-Hydroxy-2,3,4,5-tetrahydrodipicolinate + H2O (R10147, EC 4.3.3.7). Catalysed by 4-hydroxy-tetrahydrodipicolinate synthase: AUL54_02235.
(4) (2S,4S)-4-Hydroxy-2,3,4,5-tetrahydrodipicolinate => 2,3,4,5-Tetrahydrodipicolinate. 2,3,4,5-Tetrahydrodipicolinate + NAD+ + H2O <=> (2S,4S)-4-Hydroxy-2,3,4,5-tetrahydrodipicolinate + NADH + H+ (R04198, EC 1.17.1.8). Catalysed by 4-hydroxy-tetrahydrodipicolinate reductase: AUL54_19500. Alternatively: 2,3,4,5-Tetrahydrodipicolinate + NADP+ + H2O <=> (2S,4S)-4-Hydroxy-2,3,4,5-tetrahydrodipicolinate + NADPH + H+ (R04199, EC 1.17.1.8). Catalysed by 4-hydroxy-tetrahydrodipicolinate reductase: AUL54_19500.
(5) 2,3,4,5-Tetrahydrodipicolinate => N-Acetyl-L-2-amino-6-oxopimelate. 2,3,4,5-Tetrahydrodipicolinate + Acetyl-CoA + H2O <=> N-Acetyl-L-2-amino-6-oxopimelate + CoA (R04364, EC 2.3.1.89). Catalysed by tetrahydrodipicolinate N-acetyltransferase: AUL54_03565.
(6) N-Acetyl-L-2-amino-6-oxopimelate => N6-Acetyl-LL-2,6-diaminoheptanedioate. N6-Acetyl-LL-2,6-diaminoheptanedioate + 2-Oxoglutarate <=> N-Acetyl-L-2-amino-6-oxopimelate + L-Glutamate (R04467, EC 2.6.1.-). Catalysed by aminotransferase: AUL54_03655.
(7) N6-Acetyl-LL-2,6-diaminoheptanedioate <=> LL-2,6-Diaminoheptanedioate. N6-Acetyl-LL-2,6-diaminoheptanedioate + H2O <=> Acetate + LL-2,6-Diaminoheptanedioate (R02733, EC 3.5.1.47). Catalysed by N-acetyldiaminopimelate deacetylase: AUL54_03560.
(8) LL-2,6-Diaminoheptanedioate <=> meso-2,6-Diaminoheptanedioate (R02735, EC 5.1.1.7). Catalysed by diaminopimelate epimerase: AUL54_15070.
(9) meso-2,6-Diaminoheptanedioate => L-Lysine. meso-2,6-Diaminoheptanedioate <=> L-Lysine + CO2 (R00451, EC 4.1.1.20). Catalysed by diaminopimelate decarboxylase: AUL54_19090.

## Reaction sequence 2 (genes listed for only part of it)
(1) L-Aspartate => 4-Phospho-L-aspartate. Reaction R00480 (AUL54_02240, AUL54_17005, AUL54_08830), as in step 1 of reaction sequence 1.
(2) 4-Phospho-L-aspartate => L-Aspartate 4-semialdehyde. Reaction R02291 (AUL54_02245), as in step 2 of reaction sequence 1.
(3) L-Aspartate 4-semialdehyde => (2S,4S)-4-Hydroxy-2,3,4,5-tetrahydrodipicolinate. Reaction R10147 (AUL54_02235), as in step 3 of reaction sequence 1.
(4) (2S,4S)-4-Hydroxy-2,3,4,5-tetrahydrodipicolinate => 2,3,4,5-Tetrahydrodipicolinate. Reaction R04198 (AUL54_19500), as in step 4 of reaction sequence 1. Alternatively: Reaction R04199 (AUL54_19500), as in step 4 of reaction sequence 1.
(5) 2,3,4,5-Tetrahydrodipicolinate => N-Succinyl-2-L-amino-6-oxoheptanedioate. Reaction R04365. No gene is listed for this step.
(6) N-Succinyl-2-L-amino-6-oxoheptanedioate <=> N-Succinyl-LL-2,6-diaminoheptanedioate. N-Succinyl-LL-2,6-diaminoheptanedioate + 2-Oxoglutarate <=> N-Succinyl-2-L-amino-6-oxoheptanedioate + L-Glutamate (R04475, EC 2.6.1.17). Catalysed by acetylornithine/N-succinyldiaminopimelate aminotransferase: argD (AUL54_05015).
(7) N-Succinyl-LL-2,6-diaminoheptanedioate => LL-2,6-Diaminoheptanedioate. N-Succinyl-LL-2,6-diaminoheptanedioate + H2O <=> Succinate + LL-2,6-Diaminoheptanedioate (R02734, EC 3.5.1.18). Catalysed by succinyl-diaminopimelate desuccinylase: AUL54_16155.
(8) LL-2,6-Diaminoheptanedioate <=> meso-2,6-Diaminoheptanedioate. Reaction R02735 (AUL54_15070), as in step 8 of reaction sequence 1.
(9) meso-2,6-Diaminoheptanedioate => L-Lysine. Reaction R00451 (AUL54_19090), as in step 9 of reaction sequence 1.

## Further reactions
2-Oxoadipate <=> L-2-Aminoadipate. L-2-Aminoadipate + 2-Oxoglutarate <=> 2-Oxoadipate + L-Glutamate (R01939, EC 2.6.1.39). Catalysed by 2-aminoadipate transaminase: AUL54_13895.
meso-2,6-Diaminoheptanedioate => UDP-N-acetylmuramoyl-L-alanyl-gamma-D-glutamyl-meso-2,6-diaminopimelate. ATP + UDP-N-acetylmuramoyl-L-alanyl-D-glutamate + meso-2,6-Diaminoheptanedioate <=> ADP + Orthophosphate + UDP-N-acetylmuramoyl-L-alanyl-gamma-D-glutamyl-meso-2,6-diaminopimelate (R02788, EC 6.3.2.13). Catalysed by UDP-N-acetylmuramoyl-L-alanyl-D-glutamate--2,6-diaminopimelate ligase: AUL54_03025.
UDP-N-acetylmuramoyl-L-alanyl-gamma-D-glutamyl-meso-2,6-diaminopimelate => UDP-N-acetylmuramoyl-L-alanyl-D-glutamyl-6-carboxy-L-lysyl-D-alanyl-D-alanine. ATP + UDP-N-acetylmuramoyl-L-alanyl-gamma-D-glutamyl-meso-2,6-diaminopimelate + D-Alanyl-D-alanine <=> ADP + Orthophosphate + UDP-N-acetylmuramoyl-L-alanyl-D-glutamyl-6-carboxy-L-lysyl-D-alanyl-D-alanine (R04617, EC 6.3.2.10). Catalysed by UDP-N-acetylmuramoyl-tripeptide--D-alanyl-D-alanine ligase: AUL54_08415.
L-Homoserine <=> L-Aspartate 4-semialdehyde. L-Homoserine + NAD+ <=> L-Aspartate 4-semialdehyde + NADH + H+ (R01773, EC 1.1.1.3). Catalysed by homoserine dehydrogenase: AUL54_15025.
L-Homoserine <=> L-Aspartate 4-semialdehyde. L-Homoserine + NADP+ <=> L-Aspartate 4-semialdehyde + NADPH + H+ (R01775, EC 1.1.1.3). Catalysed by homoserine dehydrogenase: AUL54_15025.

## Compounds on the reference map, across all species
Acetyl-CoA; 2-Oxoglutarate; L-Lysine; L-Aspartate; L-Homoserine; 2-Oxoadipate; L-Aspartate 4-semialdehyde; N6-(L-1,3-Dicarboxypropyl)-L-lysine; LL-2,6-Diaminoheptanedioate; meso-2,6-Diaminoheptanedioate; L-2-Aminoadipate; (R)-2-Hydroxybutane-1,2,4-tricarboxylate; 4-Phospho-L-aspartate; L-2-Amino-6-oxoheptanedioate; 2,3,4,5-Tetrahydrodipicolinate; (Z)-But-1-ene-1,2,4-tricarboxylate; L-2-Aminoadipate 6-semialdehyde; N6-Acetyl-LL-2,6-diaminoheptanedioate; N-Succinyl-LL-2,6-diaminoheptanedioate; N-Succinyl-2-L-amino-6-oxoheptanedioate; UDP-N-acetylmuramoyl-L-alanyl-gamma-D-glutamyl-meso-2,6-diaminopimelate; UDP-N-acetylmuramoyl-L-alanyl-D-glutamyl-6-carboxy-L-lysyl-D-alanyl-D-alanine; alpha-Aminoadipoyl-S-acyl enzyme; N-Acetyl-L-2-amino-6-oxopimelate; L-2-Aminoadipate adenylate; Homoisocitrate; L-Pyrrolysine; LysW-gamma-L-alpha-aminoadipate; LysW-gamma-L-alpha-aminoadipyl 6-phosphate; LysW-gamma-L-alpha-aminoadipate 6-semialdehyde; LysW-gamma-L-lysine; (2S,4S)-4-Hydroxy-2,3,4,5-tetrahydrodipicolinate; (2R,3R)-3-Methylornithine; (2R,3R)-3-Methylornithinyl-N6-lysine; (2R,3R)-3-Methylglutamyl-5-semialdehyde-N6-lysine

Name of this pathway: Lysine biosynthesis - Bacillus sp. SDLI1
KEGG pathway bacs00300
Class: Metabolism > Amino acid metabolism

## Modules complete in this genome
Lysine biosynthesis, acetyl-DAP pathway, aspartate => lysine (M00525)

## Related pathways
Glycolysis / Gluconeogenesis; Citrate cycle (TCA cycle); Alanine, aspartate and glutamate metabolism; Glycine, serine and threonine metabolism; Lysine degradation; Peptidoglycan biosynthesis; Pyruvate metabolism
